Thiamine metabolism in Streptococcus pyogenes M1 476
Subsystem of 1207470.4 (emmamglass/Bacterial_Pathogens_GENRE_Database), a genome-scale metabolic model of Streptococcus pyogenes M1 476. It holds 3 reactions and 3 genes.
The model file names no subsystems; reactions are grouped by the subsystem or pathway that their identifiers have in BiGG, VMH, KEGG or MetaCyc, so a group may be only a fragment of its pathway.
The model names genes by KEGG entries, such as spy:SPy_0263. These are probably homologs, not this organism's own genes.

reaction | equation | compartment | EC | gene rule | PMID
rxn33098_c: Rxnqt-4191.D | Thiamine phosphate + H2O → Thiamin + Phosphate + H+ | cytosol | 3.1.3.-, 3.1.3.100, 3.1.3.2 | spy:SPy_0263 or psuu:Psuf_007680 | -
rxn32226_c: Thiamine Pyrophosphokinase | ATP + Thiamin ⇌ AMP + TPP + H+ | cytosol | 2.7.6.2 | spz:M5005_Spy0225 | -
rxn31790_c: Thiamin Diphosphate Phosphohydrolase | TPP + H2O ⇌ Phosphate + H+ + Thiamine phosphate | cytosol | 3.6.1.15 | spy:SPy_0263 or psuu:Psuf_007680 | -